Cardiolipin Biosynthesis CL(16:0/16:1(9Z)/20:2(11Z,14Z)/16:1(9Z)) (SMP0223703)

Organism: Homo sapiens
Category: Metabolite Pathway / Metabolic

Description:
Cardiolipin (CL) is an important component of the inner mitochondrial membrane where it constitutes about 20% of the total lipid composition. It is essential for the optimal function of numerous enzymes that are involved in mitochondrial energy metabolism (Wikipedia). Cardiolipin biosynthesis occurs mainly in the mitochondria, but there also exists an alternative synthesis route for CDP-diacylglycerol that takes place in the endoplasmic reticulum. This second route may supplement this pathway. All membrane-localized enzymes are coloured dark green in the image. First, dihydroxyacetone phosphate (or glycerone phosphate) from glycolysis is used by the cytosolic enzyme glycerol-3-phosphate dehydrogenase [NAD(+)] to synthesize sn-glycerol 3-phosphate. Second, the mitochondrial outer membrane enzyme glycerol-3-phosphate acyltransferase esterifies an acyl-group to the sn-1 position of sn-glycerol 3-phosphate to form 1-acyl-sn-glycerol 3-phosphate (lysophosphatidic acid or LPA). Third, the enzyme 1-acyl-sn-glycerol-3-phosphate acyltransferase converts LPA into phosphatidic acid (PA or 1,2-diacyl-sn-glycerol 3-phosphate) by esterifying an acyl-group to the sn-2 position of the glycerol backbone. PA is then transferred to the inner mitochondrial membrane to continue cardiolipin synthesis. Fourth, magnesium-dependent phosphatidate cytidylyltransferase catalyzes the conversion of PA into CDP-diacylglycerol. Fifth, CDP-diacylglycerol--glycerol-3-phosphate 3-phosphatidyltransferase synthesizes phosphatidylglycerophosphate (PGP). Sixth, phosphatidylglycerophosphatase and protein-tyrosine phosphatase dephosphorylates PGP to form phosphatidylglycerol (PG). Last, cardiolipin synthase catalyzes the synthesis of cardiolipin by transferring a phosphatidyl group from a second CDP-diacylglycerol to PG. It requires a divalent metal cation cofactor.

Reactions among these elements:
1. Dihydroxyacetone phosphate + NADH => Glycerol 3-phosphate + NAD; enzyme: Glycerol-3-phosphate dehydrogenase [NAD(+)], cytoplasmic (GPD1)

Proteins:
Glycerol-3-phosphate dehydrogenase [NAD(+)], cytoplasmic (GPD1, P21695); 1-Acyl-sn-glycerol-3-phosphate acyltransferase epsilon (AGPAT5, Q9NUQ2); Phosphatidate cytidylyltransferase 2 (CDS2, O95674); CDP-diacylglycerol--glycerol-3-phosphate 3-phosphatidyltransferase, mitochondrial (PGS1, Q32NB8); Phosphatidylglycerophosphatase and protein-tyrosine phosphatase 1 (PTPMT1, Q8WUK0); Cardiolipin synthase (CRLS1, Q9UJA2); Glycerol-3-phosphate acyltransferase

Genes in the diagram:
GPAM

Metabolites:
CDP-DG(14:0/14:0); CDP-DG(16:0/14:0); Coenzyme A; Cytidine monophosphate; Cytidine triphosphate; Dihydroxyacetone phosphate; Glycerol 3-phosphate; Hydrogen Ion; LysoPA(16:0/0:0); NAD; NADH; Oleoyl-CoA; PA(16:0/14:0); PG(16:0/16:0); PGP(16:0/14:0); Phosphate; Pyrophosphate; Tetradecanoyl-CoA ; Water

References:
PMID 16678169, PMID 21173190, PMID 22409430, PMID 16460752, PMID 24549054, PMID 7772607, PMID 14702039, PMID 17974005